B_producta (DriesClose/Validation-PaRMMoSaHN): long chain fatty acid ester synthesis (engineered)
Organism: an organism or community that the file does not name
34 reactions and 4 genes.

1. pyruvate:thiamin diphosphate acetaldehydetransferase (decarboxylating) (rxn00011_c0), EC 2.2.1.6, 4.1.3.18
   H+ + Pyruvate + TPP -> CO2 + 2-Hydroxyethyl-ThPP  (cytosol)
   Genes: OCPOBL_03995 or OCPOBL_27655
   KEGG R00014; MetaNetX MNXR102428

2. Butanoate:CoA ligase (AMP-forming) (rxn00873_c0), EC 6.2.1.2, 6.2.1.3
   ATP + CoA + Butyrate -> PPi + H+ + AMP + Butyryl-CoA  (cytosol)
   Genes: OCPOBL_06055 or OCPOBL_27065
   KEGG R01176; MetaNetX MNXR106852

3. Palmitate:CoA ligase (AMP-forming) (rxn00947_c0), EC 6.2.1.2, 6.2.1.3
   ATP + CoA + Palmitate -> PPi + H+ + AMP + Palmitoyl-CoA  (cytosol)
   Genes: OCPOBL_06055 or OCPOBL_27065
   KEGG R01280; MetaNetX MNXR99153

4. FACOAL140(ISO) (rxn05247_c0), EC 6.2.1.2, 6.2.1.3
   ATP + CoA + fa1 -> PPi + AMP + fa1coa  (cytosol)
   Genes: OCPOBL_06055 or OCPOBL_27065

5. FACOAL150(anteiso) (rxn05248_c0), EC 6.2.1.2, 6.2.1.3
   ATP + CoA + fa4 -> PPi + AMP + fa4coa  (cytosol)
   Genes: OCPOBL_06055 or OCPOBL_27065

6. FACOAL150(ISO) (rxn05249_c0), EC 6.2.1.2, 6.2.1.3
   ATP + CoA + fa3 -> PPi + AMP + fa3coa  (cytosol)
   Genes: OCPOBL_06055 or OCPOBL_27065

7. FACOAL160(ISO) (rxn05250_c0), EC 6.2.1.2, 6.2.1.3
   ATP + CoA + fa6 -> PPi + AMP + fa6coa  (cytosol)
   Genes: OCPOBL_06055 or OCPOBL_27065

8. FACOAL170(anteiso) (rxn05251_c0), EC 6.2.1.2, 6.2.1.3
   ATP + CoA + fa12 -> PPi + AMP + fa12coa  (cytosol)
   Genes: OCPOBL_06055 or OCPOBL_27065

9. FACOAL170(ISO) (rxn05252_c0), EC 6.2.1.2, 6.2.1.3
   ATP + CoA + fa11 -> PPi + AMP + fa11coa  (cytosol)
   Genes: OCPOBL_06055 or OCPOBL_27065

10. acyl-coenzyme A ligase (rxn05736_c0), EC 6.2.1.2, 6.2.1.3
   ATP + CoA + Myristic acid -> PPi + H+ + AMP + Myristoyl-CoA  (cytosol)
   Genes: OCPOBL_06055 or OCPOBL_27065

11. fatty-acid-CoA ligase (decanoate transport via vectoral Co-A coupling) (rxn08448_c0), EC 6.2.1.2, 6.2.1.3
   ATP [cytosol] + CoA [cytosol] + H+ [extracellular space] + Decanoate [extracellular space] -> PPi [cytosol] + 2 H+ [cytosol] + AMP [cytosol] + Decanoyl-CoA [cytosol]
   Genes: OCPOBL_06055 or OCPOBL_27065

12. fatty-acid-CoA ligase (dodecanoate transport via vectoral Co-A coupling) (rxn08449_c0), EC 6.2.1.2, 6.2.1.3
   ATP [cytosol] + CoA [cytosol] + H+ [extracellular space] + ddca [extracellular space] -> PPi [cytosol] + 2 H+ [cytosol] + AMP [cytosol] + Lauroyl-CoA [cytosol]
   Genes: OCPOBL_06055 or OCPOBL_27065

13. fatty-acid-CoA ligase (tetradecanoate transport via vectoral Co-A coupling) (rxn08450_c0), EC 6.2.1.2, 6.2.1.3
   ATP [cytosol] + CoA [cytosol] + H+ [extracellular space] + Myristic acid [extracellular space] -> PPi [cytosol] + 2 H+ [cytosol] + AMP [cytosol] + Myristoyl-CoA [cytosol]
   Genes: OCPOBL_06055 or OCPOBL_27065

14. fatty-acid-CoA ligase (tetradecenoate transport via vectoral Co-A coupling) (rxn08451_c0), EC 6.2.1.2, 6.2.1.3
   ATP [cytosol] + CoA [cytosol] + H+ [extracellular space] + tetradecenoate [extracellular space] -> PPi [cytosol] + H+ [cytosol] + AMP [cytosol] + Tetradecenoyl-CoA [cytosol]
   Genes: OCPOBL_06055 or OCPOBL_27065

15. fatty-acid-CoA ligase (hexadecanoate transport via vectoral Co-A coupling) (rxn08452_c0), EC 6.2.1.2, 6.2.1.3
   ATP [cytosol] + CoA [cytosol] + H+ [extracellular space] + Palmitate [extracellular space] -> PPi [cytosol] + 2 H+ [cytosol] + AMP [cytosol] + Palmitoyl-CoA [cytosol]
   Genes: OCPOBL_06055 or OCPOBL_27065

16. fatty-acid-CoA ligase (hexadecenoate transport via vectoral Co-A coupling) (rxn08453_c0), EC 6.2.1.2, 6.2.1.3
   ATP [cytosol] + CoA [cytosol] + H+ [extracellular space] + hexadecenoate [extracellular space] -> PPi [cytosol] + H+ [cytosol] + AMP [cytosol] + Hexadecenoyl-CoA [cytosol]
   Genes: OCPOBL_06055 or OCPOBL_27065

17. fatty-acid-CoA ligase (octadecanoate transport via vectoral Co-A coupling) (rxn08454_c0), EC 6.2.1.2, 6.2.1.3
   ATP [cytosol] + CoA [cytosol] + H+ [extracellular space] + ocdca [extracellular space] -> PPi [cytosol] + 2 H+ [cytosol] + AMP [cytosol] + strcoa [cytosol]
   Genes: OCPOBL_06055 or OCPOBL_27065

18. fatty-acid-CoA ligase (octadecenoate transport via vectoral Co-A coupling) (rxn08455_c0), EC 6.2.1.2, 6.2.1.3
   ATP [cytosol] + CoA [cytosol] + H+ [extracellular space] + octadecenoate [extracellular space] -> PPi [cytosol] + H+ [cytosol] + AMP [cytosol] + Octadecenoyl-CoA [cytosol]
   Genes: OCPOBL_06055 or OCPOBL_27065

19. fatty-acid-CoA ligase (hexanoate transport via vectoral Co-A coupling) (rxn08456_c0), EC 6.2.1.2, 6.2.1.3
   ATP [cytosol] + CoA [cytosol] + H+ [extracellular space] + Hexanoate [extracellular space] -> PPi [cytosol] + 2 H+ [cytosol] + AMP [cytosol] + Hexanoyl-CoA [cytosol]
   Genes: OCPOBL_06055 or OCPOBL_27065

20. fatty-acid-CoA ligase (octanoate transport via vectoral Co-A coupling) (rxn08457_c0), EC 6.2.1.2, 6.2.1.3
   ATP [cytosol] + CoA [cytosol] + H+ [extracellular space] + octanoate [extracellular space] -> PPi [cytosol] + 2 H+ [cytosol] + AMP [cytosol] + Octanoyl-CoA [cytosol]
   Genes: OCPOBL_06055 or OCPOBL_27065

21. octanoyl-CoA ligase (rxn09444_c0), EC 6.2.1.2, 6.2.1.3
   ATP + CoA + octanoate -> PPi + H+ + AMP + Octanoyl-CoA  (cytosol)
   Genes: OCPOBL_06055 or OCPOBL_27065
   MetaNetX MNXR99205

22. fatty-acid--CoA ligase (octadecynoate) (rxn09447_c0), EC 6.2.1.2, 6.2.1.3
   ATP + CoA + octadecynoate -> PPi + AMP + Octadecynoyl-CoA  (cytosol)
   Genes: OCPOBL_06055 or OCPOBL_27065

23. acyl-coenzyme A ligase (rxn09449_c0), EC 6.2.1.2, 6.2.1.3
   ATP + CoA + ocdca -> PPi + H+ + AMP + strcoa  (cytosol)
   Genes: OCPOBL_06055 or OCPOBL_27065
   MetaNetX MNXR99164

24. acyl-coenzyme A ligase (rxn09452_c0), EC 6.2.1.2, 6.2.1.3
   ATP + CoA + ddca -> PPi + H+ + AMP + Lauroyl-CoA  (cytosol)
   Genes: OCPOBL_06055 or OCPOBL_27065
   MetaNetX MNXR120051

25. fatty-acid--CoA ligase (decanoate), peroxisomal (rxn09453_c0), EC 6.2.1.2, 6.2.1.3
   ATP + CoA + Decanoate -> PPi + H+ + AMP + Decanoyl-CoA  (cytosol)
   Genes: OCPOBL_06055 or OCPOBL_27065
   MetaNetX MNXR118203

26. fatty-acid--CoA ligase (Iso-C16:1) (rxn10019_c0), EC 6.2.1.2, 6.2.1.3
   ATP + CoA + Fatty acid (Iso-C16:1) <-> PPi + H+ + AMP + Iso-C16:1 CoA  (cytosol)
   Genes: OCPOBL_06055 or OCPOBL_27065

27. fatty-acid--CoA ligase (anteiso-C17:1) (rxn10020_c0), EC 6.2.1.2, 6.2.1.3
   ATP + CoA + Fatty acid (Anteiso-C17:1) <-> PPi + H+ + AMP + Anteiso-C17:1 CoA  (cytosol)
   Genes: OCPOBL_06055 or OCPOBL_27065

28. fatty-acid--CoA ligase (Iso-C17:1) (rxn10021_c0), EC 6.2.1.2, 6.2.1.3
   ATP + CoA + Fatty acid (Iso-C17:1) <-> PPi + H+ + AMP + Iso-C17:1 CoA  (cytosol)
   Genes: OCPOBL_06055 or OCPOBL_27065

29. fatty-acid--CoA ligase (Iso-C14:0) (rxn10404_c0), EC 6.2.1.2, 6.2.1.3
   ATP + CoA + fa1 -> PPi + AMP + Iso-C14:0 CoA  (cytosol)
   Genes: OCPOBL_06055 or OCPOBL_27065

30. fatty-acid--CoA ligase (anteiso-C15:0) (rxn10405_c0), EC 6.2.1.2, 6.2.1.3
   ATP + CoA + fa4 -> PPi + AMP + Anteiso-C15:0 CoA  (cytosol)
   Genes: OCPOBL_06055 or OCPOBL_27065

31. fatty-acid--CoA ligase (Iso-C15:0) (rxn10406_c0), EC 6.2.1.2, 6.2.1.3
   ATP + CoA + fa3 -> PPi + AMP + Iso-C15:0 CoA  (cytosol)
   Genes: OCPOBL_06055 or OCPOBL_27065

32. fatty-acid--CoA ligase (Iso-C16:0) (rxn10407_c0), EC 6.2.1.2, 6.2.1.3
   ATP + CoA + fa6 -> PPi + AMP + Iso-C16:0 CoA  (cytosol)
   Genes: OCPOBL_06055 or OCPOBL_27065

33. fatty-acid--CoA ligase (Iso-C17:0) (rxn10409_c0), EC 6.2.1.2, 6.2.1.3
   ATP + CoA + fa11 -> PPi + AMP + Iso-C17:0 CoA  (cytosol)
   Genes: OCPOBL_06055 or OCPOBL_27065

34. acyl coa transferase (c18:1(c9)) (rxn12282_c0), EC 6.2.1.2, 6.2.1.3
   ATP + CoA + Oleate -> PPi + H+ + AMP + cis-octadec-9-enoyl-coa  (cytosol)
   Genes: OCPOBL_06055 or OCPOBL_27065
   MetaNetX MNXR122919